Pathway: Fatty acid metabolism - Sinocyclocheilus anshuiensis (part 1 of 2)
KEGG pathway sanh01212
Organism: Sinocyclocheilus anshuiensis (Eukaryotes > Animals > Fishes > Cypriniformes)
Projected from a reference pathway through KEGG orthologs, so not all of it need apply to this organism.
Class: Pathway map

## Fatty acid biosynthesis, elongation (module M00083, complete in this genome)
Step 1: Acetyl-[acyl-carrier protein] + Malonyl-[acyl-carrier protein] => Acetoacetyl-[acp]. Acetyl-[acyl-carrier protein] + Malonyl-[acyl-carrier protein] <=> Acetoacetyl-[acp] + CO2 + Acyl-carrier protein (R04355, EC 2.3.1.179, 2.3.1.85). Catalysed by fatty acid synthase, animal type: fasn (107684061), 107702482; 3-oxoacyl-[acyl-carrier-protein] synthase II: oxsm (107655122), 107694752.
Step 2: Acetoacetyl-[acp] => (3R)-3-Hydroxybutanoyl-[acyl-carrier protein]. (3R)-3-Hydroxybutanoyl-[acyl-carrier protein] + NADP+ <=> Acetoacetyl-[acp] + NADPH + H+ (R04533, EC 2.3.1.85). Catalysed by fatty acid synthase, animal type: fasn, 107702482.
Step 3: (3R)-3-Hydroxybutanoyl-[acyl-carrier protein] => But-2-enoyl-[acyl-carrier protein]. (3R)-3-Hydroxybutanoyl-[acyl-carrier protein] <=> But-2-enoyl-[acyl-carrier protein] + H2O (R04428, EC 2.3.1.85, 4.2.1.-). Catalysed by fatty acid synthase, animal type: fasn, 107702482; 3-hydroxyacyl-thioester dehydratase, animal type: 107658379.
Step 4: But-2-enoyl-[acyl-carrier protein] => Butyryl-[acp]. Butyryl-[acp] + NADP+ <=> But-2-enoyl-[acyl-carrier protein] + NADPH + H+ (R04430, EC 2.3.1.85, 1.3.1.-). Catalysed by fatty acid synthase, animal type: fasn, 107702482; mitochondrial enoyl-[acyl-carrier protein] reductase / trans-2-enoyl-CoA reductase: 107653147, 107689006, mecr (107703920).
Step 5: Butyryl-[acp] + Malonyl-[acyl-carrier protein] => 3-Oxohexanoyl-[acp]. Butyryl-[acp] + Malonyl-[acyl-carrier protein] <=> 3-Oxohexanoyl-[acp] + CO2 + Acyl-carrier protein (R04952, EC 2.3.1.179, 2.3.1.85). Catalysed by fatty acid synthase, animal type: fasn, 107702482; 3-oxoacyl-[acyl-carrier-protein] synthase II: oxsm, 107694752.
Step 6: 3-Oxohexanoyl-[acp] => (3R)-3-Hydroxyhexanoyl-[acyl-carrier protein]. (3R)-3-Hydroxyhexanoyl-[acyl-carrier protein] + NADP+ <=> 3-Oxohexanoyl-[acp] + NADPH + H+ (R04953, EC 2.3.1.85). Catalysed by fatty acid synthase, animal type: fasn, 107702482.
Step 7: (3R)-3-Hydroxyhexanoyl-[acyl-carrier protein] => trans-Hex-2-enoyl-[acp]. (3R)-3-Hydroxyhexanoyl-[acyl-carrier protein] <=> trans-Hex-2-enoyl-[acp] + H2O (R04954, EC 2.3.1.85, 4.2.1.-). Catalysed by fatty acid synthase, animal type: fasn, 107702482; 3-hydroxyacyl-thioester dehydratase, animal type: 107658379.
Step 8: trans-Hex-2-enoyl-[acp] => Hexanoyl-[acp]. Hexanoyl-[acp] + NADP+ <=> trans-Hex-2-enoyl-[acp] + NADPH + H+ (R04956, EC 2.3.1.85, 1.3.1.-). Catalysed by fatty acid synthase, animal type: fasn, 107702482; mitochondrial enoyl-[acyl-carrier protein] reductase / trans-2-enoyl-CoA reductase: 107653147, 107689006, mecr.
Step 9: Hexanoyl-[acp] + Malonyl-[acyl-carrier protein] => 3-Oxooctanoyl-[acp]. Hexanoyl-[acp] + Malonyl-[acyl-carrier protein] <=> 3-Oxooctanoyl-[acp] + CO2 + Acyl-carrier protein (R04957, EC 2.3.1.179, 2.3.1.85). Catalysed by fatty acid synthase, animal type: fasn, 107702482; 3-oxoacyl-[acyl-carrier-protein] synthase II: oxsm, 107694752.
Step 10: 3-Oxooctanoyl-[acp] => (3R)-3-Hydroxyoctanoyl-[acyl-carrier protein]. (3R)-3-Hydroxyoctanoyl-[acyl-carrier protein] + NADP+ <=> 3-Oxooctanoyl-[acp] + NADPH + H+ (R04536, EC 2.3.1.85). Catalysed by fatty acid synthase, animal type: fasn, 107702482.
Step 11: (3R)-3-Hydroxyoctanoyl-[acyl-carrier protein] => trans-Oct-2-enoyl-[acp]. (3R)-3-Hydroxyoctanoyl-[acyl-carrier protein] <=> trans-Oct-2-enoyl-[acp] + H2O (R04537, EC 2.3.1.85, 4.2.1.-). Catalysed by fatty acid synthase, animal type: fasn, 107702482; 3-hydroxyacyl-thioester dehydratase, animal type: 107658379.
Step 12: trans-Oct-2-enoyl-[acp] => Octanoyl-[acp]. Octanoyl-[acp] + NADP+ <=> trans-Oct-2-enoyl-[acp] + NADPH + H+ (R04959, EC 2.3.1.85, 1.3.1.-). Catalysed by fatty acid synthase, animal type: fasn, 107702482; mitochondrial enoyl-[acyl-carrier protein] reductase / trans-2-enoyl-CoA reductase: 107653147, 107689006, mecr.
Step 13: Octanoyl-[acp] + Malonyl-[acyl-carrier protein] => 3-Oxodecanoyl-[acp]. Octanoyl-[acp] + Malonyl-[acyl-carrier protein] <=> 3-Oxodecanoyl-[acp] + CO2 + Acyl-carrier protein (R04960, EC 2.3.1.179, 2.3.1.85). Catalysed by fatty acid synthase, animal type: fasn, 107702482; 3-oxoacyl-[acyl-carrier-protein] synthase II: oxsm, 107694752.
Step 14: 3-Oxodecanoyl-[acp] => (3R)-3-Hydroxydecanoyl-[acyl-carrier protein]. (3R)-3-Hydroxydecanoyl-[acyl-carrier protein] + NADP+ <=> 3-Oxodecanoyl-[acp] + NADPH (R04534, EC 2.3.1.85). Catalysed by fatty acid synthase, animal type: fasn, 107702482.
Step 15: (3R)-3-Hydroxydecanoyl-[acyl-carrier protein] => trans-Dec-2-enoyl-[acp]. (3R)-3-Hydroxydecanoyl-[acyl-carrier protein] <=> trans-Dec-2-enoyl-[acp] + H2O (R04535, EC 2.3.1.85, 4.2.1.-). Catalysed by fatty acid synthase, animal type: fasn, 107702482; 3-hydroxyacyl-thioester dehydratase, animal type: 107658379.
Step 16: trans-Dec-2-enoyl-[acp] => Decanoyl-[acp]. Decanoyl-[acp] + NADP+ <=> trans-Dec-2-enoyl-[acp] + NADPH + H+ (R04962, EC 2.3.1.85, 1.3.1.-). Catalysed by fatty acid synthase, animal type: fasn, 107702482; mitochondrial enoyl-[acyl-carrier protein] reductase / trans-2-enoyl-CoA reductase: 107653147, 107689006, mecr.
Step 17: Decanoyl-[acp] + Malonyl-[acyl-carrier protein] => 3-Oxododecanoyl-[acp]. Decanoyl-[acp] + Malonyl-[acyl-carrier protein] <=> 3-Oxododecanoyl-[acp] + CO2 + Acyl-carrier protein (R04963, EC 2.3.1.179, 2.3.1.85). Catalysed by fatty acid synthase, animal type: fasn, 107702482; 3-oxoacyl-[acyl-carrier-protein] synthase II: oxsm, 107694752.
Step 18: 3-Oxododecanoyl-[acp] => (3R)-3-Hydroxydodecanoyl-[acyl-carrier protein]. (3R)-3-Hydroxydodecanoyl-[acyl-carrier protein] + NADP+ <=> 3-Oxododecanoyl-[acp] + NADPH + H+ (R04964, EC 2.3.1.85). Catalysed by fatty acid synthase, animal type: fasn, 107702482.
Step 19: (3R)-3-Hydroxydodecanoyl-[acyl-carrier protein] => trans-Dodec-2-enoyl-[acp]. (3R)-3-Hydroxydodecanoyl-[acyl-carrier protein] <=> trans-Dodec-2-enoyl-[acp] + H2O (R04965, EC 2.3.1.85, 4.2.1.-). Catalysed by fatty acid synthase, animal type: fasn, 107702482; 3-hydroxyacyl-thioester dehydratase, animal type: 107658379.
Step 20: trans-Dodec-2-enoyl-[acp] => Dodecanoyl-[acyl-carrier protein]. Dodecanoyl-[acyl-carrier protein] + NADP+ <=> trans-Dodec-2-enoyl-[acp] + NADPH + H+ (R04725, EC 2.3.1.85, 1.3.1.-). Catalysed by fatty acid synthase, animal type: fasn, 107702482; mitochondrial enoyl-[acyl-carrier protein] reductase / trans-2-enoyl-CoA reductase: 107653147, 107689006, mecr.
Step 21: Dodecanoyl-[acyl-carrier protein] + Malonyl-[acyl-carrier protein] => 3-Oxotetradecanoyl-[acp]. Dodecanoyl-[acyl-carrier protein] + Malonyl-[acyl-carrier protein] <=> 3-Oxotetradecanoyl-[acp] + CO2 + Acyl-carrier protein (R04726, EC 2.3.1.179, 2.3.1.85). Catalysed by fatty acid synthase, animal type: fasn, 107702482; 3-oxoacyl-[acyl-carrier-protein] synthase II: oxsm, 107694752.
Step 22: 3-Oxotetradecanoyl-[acp] => (3R)-3-Hydroxytetradecanoyl-[acyl-carrier protein]. (3R)-3-Hydroxytetradecanoyl-[acyl-carrier protein] + NADP+ <=> 3-Oxotetradecanoyl-[acp] + NADPH + H+ (R04566, EC 2.3.1.85). Catalysed by fatty acid synthase, animal type: fasn, 107702482.
Step 23: (3R)-3-Hydroxytetradecanoyl-[acyl-carrier protein] => trans-Tetradec-2-enoyl-[acp]. (3R)-3-Hydroxytetradecanoyl-[acyl-carrier protein] <=> trans-Tetradec-2-enoyl-[acp] + H2O (R04568, EC 2.3.1.85, 4.2.1.-). Catalysed by fatty acid synthase, animal type: fasn, 107702482; 3-hydroxyacyl-thioester dehydratase, animal type: 107658379.
Step 24: trans-Tetradec-2-enoyl-[acp] => Tetradecanoyl-[acp]. Tetradecanoyl-[acp] + NADP+ <=> trans-Tetradec-2-enoyl-[acp] + NADPH + H+ (R04967, EC 2.3.1.85, 1.3.1.-). Catalysed by fatty acid synthase, animal type: fasn, 107702482; mitochondrial enoyl-[acyl-carrier protein] reductase / trans-2-enoyl-CoA reductase: 107653147, 107689006, mecr.
Step 25: Tetradecanoyl-[acp] + Malonyl-[acyl-carrier protein] => 3-Oxohexadecanoyl-[acp]. Tetradecanoyl-[acp] + Malonyl-[acyl-carrier protein] <=> 3-Oxohexadecanoyl-[acp] + CO2 + Acyl-carrier protein (R04968, EC 2.3.1.179, 2.3.1.85). Catalysed by fatty acid synthase, animal type: fasn, 107702482; 3-oxoacyl-[acyl-carrier-protein] synthase II: oxsm, 107694752.
Step 26: 3-Oxohexadecanoyl-[acp] => (3R)-3-Hydroxypalmitoyl-[acyl-carrier protein]. (3R)-3-Hydroxypalmitoyl-[acyl-carrier protein] + NADP+ <=> 3-Oxohexadecanoyl-[acp] + NADPH + H+ (R04543, EC 2.3.1.85). Catalysed by fatty acid synthase, animal type: fasn, 107702482.
Step 27: (3R)-3-Hydroxypalmitoyl-[acyl-carrier protein] => trans-Hexadec-2-enoyl-[acp]. (3R)-3-Hydroxypalmitoyl-[acyl-carrier protein] <=> trans-Hexadec-2-enoyl-[acp] + H2O (R04544, EC 2.3.1.85, 4.2.1.-). Catalysed by fatty acid synthase, animal type: fasn, 107702482; 3-hydroxyacyl-thioester dehydratase, animal type: 107658379.
Step 28: trans-Hexadec-2-enoyl-[acp] => Hexadecanoyl-[acp]. Hexadecanoyl-[acp] + NADP+ <=> trans-Hexadec-2-enoyl-[acp] + NADPH + H+ (R04970, EC 2.3.1.85, 1.3.1.-). Catalysed by fatty acid synthase, animal type: fasn, 107702482; mitochondrial enoyl-[acyl-carrier protein] reductase / trans-2-enoyl-CoA reductase: 107653147, 107689006, mecr.

## beta-Oxidation (module M00087, complete in this genome)
Step 1: Palmitoyl-CoA => trans-Hexadec-2-enoyl-CoA. Palmitoyl-CoA + FAD <=> trans-Hexadec-2-enoyl-CoA + FADH2 (R01279, EC 1.3.3.6, 1.3.8.7, 1.3.8.8, 1.3.8.9). Catalysed by acyl-CoA oxidase: acox3 (107660714), 107661972, acox1 (107702990); acyl-CoA dehydrogenase: 107674066, 107688505; long-chain-acyl-CoA dehydrogenase: acadl (107700586); very long chain acyl-CoA dehydrogenase: 107675499, acadvl (107683542).
Step 2: trans-Hexadec-2-enoyl-CoA <=> (S)-3-Hydroxyhexadecanoyl-CoA. (S)-3-Hydroxyhexadecanoyl-CoA <=> trans-Hexadec-2-enoyl-CoA + H2O (R04738, EC 4.2.1.17). Catalysed by enoyl-CoA hydratase: 107666378, 107676592; enoyl-CoA hydratase / 3-hydroxyacyl-CoA dehydrogenase / 3,2-trans-enoyl-CoA isomerase: ehhadh (107663901); enoyl-CoA hydratase / long-chain 3-hydroxyacyl-CoA dehydrogenase: 107666258, hadhab (107679805), 107691000, 107697212.
Step 3: (S)-3-Hydroxyhexadecanoyl-CoA <=> 3-Oxopalmitoyl-CoA. (S)-3-Hydroxyhexadecanoyl-CoA + NAD+ <=> 3-Oxopalmitoyl-CoA + NADH + H+ (R04737, EC 1.1.1.211, 1.1.1.35). Catalysed by 3-hydroxyacyl-CoA dehydrogenase: hadh (107675781), 107684325; enoyl-CoA hydratase / 3-hydroxyacyl-CoA dehydrogenase / 3,2-trans-enoyl-CoA isomerase: ehhadh; enoyl-CoA hydratase / long-chain 3-hydroxyacyl-CoA dehydrogenase: 107666258, hadhab, 107691000, 107697212.
Step 4: 3-Oxopalmitoyl-CoA <=> Tetradecanoyl-CoA + Acetyl-CoA. Tetradecanoyl-CoA + Acetyl-CoA <=> CoA + 3-Oxopalmitoyl-CoA (R03991, EC 2.3.1.16). Catalysed by acetyl-CoA acyltransferase 2: 107671002; acetyl-CoA acyltransferase: 107690999, hadhb (107697210); acetyl-CoA acyltransferase 1: 107670419, 107701655.
Step 5: Tetradecanoyl-CoA => trans-Tetradec-2-enoyl-CoA. Tetradecanoyl-CoA + FAD <=> trans-Tetradec-2-enoyl-CoA + FADH2 (R03990, EC 1.3.3.6, 1.3.8.7, 1.3.8.8, 1.3.8.9). Catalysed by acyl-CoA oxidase: acox3, 107661972, acox1; acyl-CoA dehydrogenase: 107674066, 107688505; long-chain-acyl-CoA dehydrogenase: acadl; very long chain acyl-CoA dehydrogenase: 107675499, acadvl.
Step 6: trans-Tetradec-2-enoyl-CoA <=> (S)-3-Hydroxytetradecanoyl-CoA. (S)-3-Hydroxytetradecanoyl-CoA <=> trans-Tetradec-2-enoyl-CoA + H2O (R04740, EC 4.2.1.17). Catalysed by enoyl-CoA hydratase: 107666378, 107676592; enoyl-CoA hydratase / 3-hydroxyacyl-CoA dehydrogenase / 3,2-trans-enoyl-CoA isomerase: ehhadh; enoyl-CoA hydratase / long-chain 3-hydroxyacyl-CoA dehydrogenase: 107666258, hadhab, 107691000, 107697212.
Step 7: (S)-3-Hydroxytetradecanoyl-CoA <=> 3-Oxotetradecanoyl-CoA. (S)-3-Hydroxytetradecanoyl-CoA + NAD+ <=> 3-Oxotetradecanoyl-CoA + NADH (R04739, EC 1.1.1.211, 1.1.1.35). Catalysed by 3-hydroxyacyl-CoA dehydrogenase: hadh, 107684325; enoyl-CoA hydratase / 3-hydroxyacyl-CoA dehydrogenase / 3,2-trans-enoyl-CoA isomerase: ehhadh; enoyl-CoA hydratase / long-chain 3-hydroxyacyl-CoA dehydrogenase: 107666258, hadhab, 107691000, 107697212.
Step 8: 3-Oxotetradecanoyl-CoA <=> Lauroyl-CoA + Acetyl-CoA. Lauroyl-CoA + Acetyl-CoA <=> CoA + 3-Oxotetradecanoyl-CoA (R03858, EC 2.3.1.16). Catalysed by acetyl-CoA acyltransferase 2: 107671002; acetyl-CoA acyltransferase: 107690999, hadhb; acetyl-CoA acyltransferase 1: 107670419, 107701655.
Step 9: Lauroyl-CoA => 2-trans-Dodecenoyl-CoA. Lauroyl-CoA + FAD <=> 2-trans-Dodecenoyl-CoA + FADH2 (R03857, EC 1.3.3.6, 1.3.8.7, 1.3.8.8). Catalysed by acyl-CoA oxidase: acox3, 107661972, acox1; acyl-CoA dehydrogenase: 107674066, 107688505; long-chain-acyl-CoA dehydrogenase: acadl.
Step 10: 2-trans-Dodecenoyl-CoA <=> (S)-3-Hydroxydodecanoyl-CoA. (S)-3-Hydroxydodecanoyl-CoA <=> 2-trans-Dodecenoyl-CoA + H2O (R04170, EC 4.2.1.17). Catalysed by enoyl-CoA hydratase: 107666378, 107676592; enoyl-CoA hydratase / 3-hydroxyacyl-CoA dehydrogenase / 3,2-trans-enoyl-CoA isomerase: ehhadh; enoyl-CoA hydratase / long-chain 3-hydroxyacyl-CoA dehydrogenase: 107666258, hadhab, 107691000, 107697212.
Step 11: (S)-3-Hydroxydodecanoyl-CoA <=> 3-Oxododecanoyl-CoA. (S)-3-Hydroxydodecanoyl-CoA + NAD+ <=> 3-Oxododecanoyl-CoA + NADH + H+ (R04741, EC 1.1.1.211, 1.1.1.35). Catalysed by 3-hydroxyacyl-CoA dehydrogenase: hadh, 107684325; enoyl-CoA hydratase / 3-hydroxyacyl-CoA dehydrogenase / 3,2-trans-enoyl-CoA isomerase: ehhadh; enoyl-CoA hydratase / long-chain 3-hydroxyacyl-CoA dehydrogenase: 107666258, hadhab, 107691000, 107697212.
Step 12: 3-Oxododecanoyl-CoA <=> Decanoyl-CoA + Acetyl-CoA. Decanoyl-CoA + Acetyl-CoA <=> CoA + 3-Oxododecanoyl-CoA (R04742, EC 2.3.1.16). Catalysed by acetyl-CoA acyltransferase 2: 107671002; acetyl-CoA acyltransferase: 107690999, hadhb; acetyl-CoA acyltransferase 1: 107670419, 107701655.
Step 13: Decanoyl-CoA => trans-Dec-2-enoyl-CoA. Decanoyl-CoA + FAD <=> trans-Dec-2-enoyl-CoA + FADH2 (R04754, EC 1.3.3.6, 1.3.8.7, 1.3.8.8). Catalysed by acyl-CoA oxidase: acox3, 107661972, acox1; acyl-CoA dehydrogenase: 107674066, 107688505; long-chain-acyl-CoA dehydrogenase: acadl.
Step 14: trans-Dec-2-enoyl-CoA <=> (S)-Hydroxydecanoyl-CoA. (S)-Hydroxydecanoyl-CoA <=> trans-Dec-2-enoyl-CoA + H2O (R04744, EC 4.2.1.17). Catalysed by enoyl-CoA hydratase: 107666378, 107676592; enoyl-CoA hydratase / 3-hydroxyacyl-CoA dehydrogenase / 3,2-trans-enoyl-CoA isomerase: ehhadh; enoyl-CoA hydratase / long-chain 3-hydroxyacyl-CoA dehydrogenase: 107666258, hadhab, 107691000, 107697212.
Step 15: (S)-Hydroxydecanoyl-CoA <=> 3-Oxodecanoyl-CoA. (S)-Hydroxydecanoyl-CoA + NAD+ <=> 3-Oxodecanoyl-CoA + NADH + H+ (R04743, EC 1.1.1.211, 1.1.1.35). Catalysed by 3-hydroxyacyl-CoA dehydrogenase: hadh, 107684325; enoyl-CoA hydratase / 3-hydroxyacyl-CoA dehydrogenase / 3,2-trans-enoyl-CoA isomerase: ehhadh; enoyl-CoA hydratase / long-chain 3-hydroxyacyl-CoA dehydrogenase: 107666258, hadhab, 107691000, 107697212.
Step 16: 3-Oxodecanoyl-CoA <=> Octanoyl-CoA + Acetyl-CoA. Octanoyl-CoA + Acetyl-CoA <=> CoA + 3-Oxodecanoyl-CoA (R03778, EC 2.3.1.16). Catalysed by acetyl-CoA acyltransferase 2: 107671002; acetyl-CoA acyltransferase: 107690999, hadhb; acetyl-CoA acyltransferase 1: 107670419, 107701655.
Step 17: Octanoyl-CoA => trans-Oct-2-enoyl-CoA. Octanoyl-CoA + FAD <=> trans-Oct-2-enoyl-CoA + FADH2 (R03777, EC 1.3.3.6, 1.3.8.7, 1.3.8.8). Catalysed by acyl-CoA oxidase: acox3, 107661972, acox1; acyl-CoA dehydrogenase: 107674066, 107688505; long-chain-acyl-CoA dehydrogenase: acadl.
Step 18: trans-Oct-2-enoyl-CoA <=> (S)-3-Hydroxyoctanoyl-CoA. (S)-3-Hydroxyoctanoyl-CoA <=> trans-Oct-2-enoyl-CoA + H2O (R04746, EC 4.2.1.17). Catalysed by enoyl-CoA hydratase: 107666378, 107676592; enoyl-CoA hydratase / 3-hydroxyacyl-CoA dehydrogenase / 3,2-trans-enoyl-CoA isomerase: ehhadh; enoyl-CoA hydratase / long-chain 3-hydroxyacyl-CoA dehydrogenase: 107666258, hadhab, 107691000, 107697212.
Step 19: (S)-3-Hydroxyoctanoyl-CoA <=> 3-Oxooctanoyl-CoA. (S)-3-Hydroxyoctanoyl-CoA + NAD+ <=> 3-Oxooctanoyl-CoA + NADH + H+ (R04745, EC 1.1.1.211, 1.1.1.35). Catalysed by 3-hydroxyacyl-CoA dehydrogenase: hadh, 107684325; enoyl-CoA hydratase / 3-hydroxyacyl-CoA dehydrogenase / 3,2-trans-enoyl-CoA isomerase: ehhadh; enoyl-CoA hydratase / long-chain 3-hydroxyacyl-CoA dehydrogenase: 107666258, hadhab, 107691000, 107697212.
Step 20: 3-Oxooctanoyl-CoA <=> Hexanoyl-CoA + Acetyl-CoA. Hexanoyl-CoA + Acetyl-CoA <=> CoA + 3-Oxooctanoyl-CoA (R04747, EC 2.3.1.16). Catalysed by acetyl-CoA acyltransferase 2: 107671002; acetyl-CoA acyltransferase: 107690999, hadhb; acetyl-CoA acyltransferase 1: 107670419, 107701655.
Step 21: Hexanoyl-CoA => trans-Hex-2-enoyl-CoA. Hexanoyl-CoA + FAD <=> trans-Hex-2-enoyl-CoA + FADH2 (R04751, EC 1.3.3.6, 1.3.8.1, 1.3.8.5, 1.3.8.7, 1.3.8.8). Catalysed by acyl-CoA oxidase: acox3, 107661972, acox1; butyryl-CoA dehydrogenase: 107689539; acyl-CoA dehydrogenase: 107674066, 107688505; long-chain-acyl-CoA dehydrogenase: acadl; short-chain 2-methylacyl-CoA dehydrogenase: acadsb (107684586).
Step 22: trans-Hex-2-enoyl-CoA <=> (S)-Hydroxyhexanoyl-CoA. (S)-Hydroxyhexanoyl-CoA <=> trans-Hex-2-enoyl-CoA + H2O (R04749, EC 4.2.1.17). Catalysed by enoyl-CoA hydratase: 107666378, 107676592; enoyl-CoA hydratase / 3-hydroxyacyl-CoA dehydrogenase / 3,2-trans-enoyl-CoA isomerase: ehhadh; enoyl-CoA hydratase / long-chain 3-hydroxyacyl-CoA dehydrogenase: 107666258, hadhab, 107691000, 107697212.
Step 23: (S)-Hydroxyhexanoyl-CoA <=> 3-Oxohexanoyl-CoA. (S)-Hydroxyhexanoyl-CoA + NAD+ <=> 3-Oxohexanoyl-CoA + NADH + H+ (R04748, EC 1.1.1.211, 1.1.1.35). Catalysed by 3-hydroxyacyl-CoA dehydrogenase: hadh, 107684325; enoyl-CoA hydratase / 3-hydroxyacyl-CoA dehydrogenase / 3,2-trans-enoyl-CoA isomerase: ehhadh; enoyl-CoA hydratase / long-chain 3-hydroxyacyl-CoA dehydrogenase: 107666258, hadhab, 107691000, 107697212.
Step 24: 3-Oxohexanoyl-CoA <=> Butanoyl-CoA + Acetyl-CoA. Acetyl-CoA + Butanoyl-CoA <=> CoA + 3-Oxohexanoyl-CoA (R01177, EC 2.3.1.16, 2.3.1.9). Catalysed by acetyl-CoA C-acetyltransferase: 107653722, 107679529, 107693222, 107696107; acetyl-CoA acyltransferase 2: 107671002; acetyl-CoA acyltransferase: 107690999, hadhb; acetyl-CoA acyltransferase 1: 107670419, 107701655.
Step 25: Butanoyl-CoA <=> Crotonoyl-CoA. Butanoyl-CoA + FAD <=> FADH2 + Crotonoyl-CoA (R01175, EC 1.3.3.6, 1.3.8.1, 1.3.8.7). Catalysed by acyl-CoA oxidase: acox3, 107661972, acox1; butyryl-CoA dehydrogenase: 107689539; acyl-CoA dehydrogenase: 107674066, 107688505; short-chain 2-methylacyl-CoA dehydrogenase: acadsb.
Step 26: Crotonoyl-CoA <=> (S)-3-Hydroxybutanoyl-CoA. (S)-3-Hydroxybutanoyl-CoA <=> Crotonoyl-CoA + H2O (R03026, EC 4.2.1.17). Catalysed by enoyl-CoA hydratase: 107666378, 107676592; enoyl-CoA hydratase / 3-hydroxyacyl-CoA dehydrogenase / 3,2-trans-enoyl-CoA isomerase: ehhadh; enoyl-CoA hydratase / long-chain 3-hydroxyacyl-CoA dehydrogenase: 107666258, hadhab, 107691000, 107697212.
